One subsystem of StreptococcusAgalactiae.mdl (vicru93/Community-scale-metabolic-modelling-in-AD), a genome-scale metabolic model of an organism or community that the file does not name: 12 reactions and 16 genes.
The model file names no subsystems; reactions are grouped by the subsystem or pathway that their identifiers have in BiGG, VMH, KEGG or MetaCyc, so a group may be only a fragment of its pathway.

reaction | equation | compartment | EC | gene rule | PMID
Nicotinamide ribonucleotide phosphohydrolase | H2O + Nicotinamide ribonucleotide => Phosphate + N-Ribosylnicotinamide | cytosol | 3.1.3.5 | REF_Streptococcus_agalactiae_RAST.CDS.1272 and REF_Streptococcus_agalactiae_RAST.CDS.1272_mRNA | -
N-Ribosylnicotinamide:orthophosphate ribosyltransferase | Phosphate + N-Ribosylnicotinamide <=> H+ + Nicotinamide + Ribose 1-phosphate | cytosol | 2.4.2.1 | (REF_Streptococcus_agalactiae_RAST.CDS.1162 and REF_Streptococcus_agalactiae_RAST.CDS.1162_mRNA and REF_Streptococcus_agalactiae_RAST.CDS.1164) or REF_Streptococcus_agalactiae_RAST.CDS.1164 | -
Nicotinamide amidohydrolase | H2O + Nicotinamide => NH3 + Niacin | cytosol | 3.5.1.4, 3.5.1.19 | REF_Streptococcus_agalactiae_RAST.CDS.1610_mRNA and REF_Streptococcus_agalactiae_RAST.CDS.1610 | -
nicotinic acid mononucleotide pyrophosphorylase | H2O + ATP + PRPP + Niacin => ADP + Phosphate + PPi + H+ + Nicotinate ribonucleotide | cytosol | 6.3.4.21, 2.4.2.11 | REF_Streptococcus_agalactiae_RAST.CDS.287 and REF_Streptococcus_agalactiae_RAST.CDS.287_mRNA | -
Nicotinate D-ribonucleotide phosphohydrolase | H2O + Nicotinate ribonucleotide => Phosphate + Nicotinate D-ribonucleoside | cytosol | 3.1.3.5 | REF_Streptococcus_agalactiae_RAST.CDS.1272 and REF_Streptococcus_agalactiae_RAST.CDS.1272_mRNA | -
Nicotinate D-ribonucleoside:orthophosphate ribosyltransferase | Phosphate + Nicotinate D-ribonucleoside <=> H+ + Niacin + Ribose 1-phosphate | cytosol | 2.4.2.1 | REF_Streptococcus_agalactiae_RAST.CDS.1162 and REF_Streptococcus_agalactiae_RAST.CDS.1162_mRNA and REF_Streptococcus_agalactiae_RAST.CDS.1164 | -
Nicotinate D-ribonucleotide:diphosphate phosphoribosyltransferase | PPi + Nicotinate ribonucleotide <=> PRPP + Niacin | cytosol | 2.4.2.11 | REF_Streptococcus_agalactiae_RAST.CDS.287 and REF_Streptococcus_agalactiae_RAST.CDS.287_mRNA | -
Nicotinamide-D-ribonucleotide amidohydrolase | H2O + Nicotinamide ribonucleotide <=> NH3 + Nicotinate ribonucleotide | cytosol | 3.5.1.42 | REF_Streptococcus_agalactiae_RAST.CDS.1943 | -
ATP:nicotinamide-nucleotide adenylyltransferase | ATP + Nicotinate ribonucleotide <=> PPi + Deamido-NAD | cytosol | 2.7.7.18, 2.7.7.1 | REF_Streptococcus_agalactiae_RAST.CDS.1598 and REF_Streptococcus_agalactiae_RAST.CDS.1598_mRNA | -
deamido-NAD+:ammonia ligase (AMP-forming) | ATP + NH3 + Deamido-NAD => NAD + PPi + AMP + 2 H+ | cytosol | 6.3.5.1, 6.3.1.5 | REF_Streptococcus_agalactiae_RAST.CDS.288_mRNA and REF_Streptococcus_agalactiae_RAST.CDS.288 | -
ATP:nicotinamide-nucleotide adenylyltransferase | ATP + Nicotinamide ribonucleotide => NAD + PPi | cytosol | 2.7.7.18, 2.7.7.1 | REF_Streptococcus_agalactiae_RAST.CDS.1598 and REF_Streptococcus_agalactiae_RAST.CDS.1598_mRNA | -
ATP:NAD+ 2'-phosphotransferase | ATP + NAD <=> NADP + ADP + H+ | cytosol | 2.7.1.23 | REF_Streptococcus_agalactiae_RAST.CDS.1078_mRNA and REF_Streptococcus_agalactiae_RAST.CDS.1078 | -

Subsystem: Nicotinate and nicotinamide metabolism